MetaCyc:palmitate biosynthesis II (type II fatty acid synthase) in Arabidopsis thaliana
Subsystem of Model Exported from COBRA Toolbox (emilpaulitz/PCM), a genome-scale metabolic model of Arabidopsis thaliana. It holds 4 reactions and 2 genes.

1. long chain fatty acyl-CoA synthetase (LACS_h1), EC 6.2.1.3
   Adenosine 5-triphosphate [chloroplast] + CoA [chloroplast] + [FA0101] FA 16:0 [outerChloroplastEnvelopeMembrane] → Diphosphate, Pyrophosphate [chloroplast] + Adenosine 5-monophosphate [chloroplast] + [FA0705] CoA 16:0 [Palmitoyl-CoA] [outerChloroplastEnvelopeMembrane]
   Genes: LOC11410333 or LOC11429070
   Rhea 30751, 30752; KEGG R01280; MetaNetX MNXR191008

2. long chain fatty acyl-CoA synthetase (LACS_h4), EC 6.2.1.3
   Adenosine 5-triphosphate [chloroplast] + CoA [chloroplast] + [FA0101] FA 16:1(7Z) [chloroplastMembrane] → Diphosphate, Pyrophosphate [chloroplast] + Adenosine 5-monophosphate [chloroplast] + [FA0705] CoA 16:1(7Z) [cis-hexadec-7-enoyl-CoA] [chloroplastMembrane]
   Genes: LOC11410333 or LOC11429070
   Rhea 30751, 30752; KEGG R01280; MetaNetX MNXR191008

3. long chain fatty acyl-CoA synthetase (LACS_h5), EC 6.2.1.3
   Adenosine 5-triphosphate [chloroplast] + CoA [chloroplast] + [FA0101] FA 16:2(7Z,10Z) [chloroplastMembrane] → Diphosphate, Pyrophosphate [chloroplast] + Adenosine 5-monophosphate [chloroplast] + [FA0705] CoA 16:2(7Z,10Z) [(7Z,10Z)-Hexadecadienoyl-CoA] [chloroplastMembrane]
   Genes: LOC11410333 or LOC11429070
   Rhea 30751, 30752; KEGG R01280; MetaNetX MNXR191008

4. long chain fatty acyl-CoA synthetase (LACS_h6), EC 6.2.1.3
   Adenosine 5-triphosphate [chloroplast] + CoA [chloroplast] + [FA0101] FA 16:3(7Z,10Z,13Z) [chloroplastMembrane] → Diphosphate, Pyrophosphate [chloroplast] + Adenosine 5-monophosphate [chloroplast] + [FA0705] CoA 16:3(7Z,10Z,13Z) [(7Z,10Z,13Z)-Hexadecatrienoyl-CoA] [chloroplastMembrane]
   Genes: LOC11410333 or LOC11429070
   Rhea 30751, 30752; KEGG R01280; MetaNetX MNXR191008